Lactobacillus reuteri strain 482_46 (Tjmoutinho/Lactobacillus): Pentose phosphate pathway
Organism: Limosilactobacillus reuteri
14 reactions and 19 genes.
The model file names no subsystems; reactions are grouped by the subsystem or pathway that their identifiers have in BiGG, VMH, KEGG or MetaCyc, so a group may be only a fragment of its pathway.

1. ATP:D-ribose 5-phosphotransferase (rxn00772_c), EC 2.7.1.15
   ATP + D-Ribose <-> ADP + H+ + ribose-5-phosphate  (cytosol)
   Genes: 1598_._175_._peg_._1332 or 1598_._175_._peg_._2006 or 1598_._175_._peg_._276

2. ATP:D-ribose-5-phosphate diphosphotransferase (rxn00770_c), EC 2.7.6.1
   ATP + ribose-5-phosphate <-> AMP + H+ + PRPP  (cytosol)
   Genes: 1598_._175_._peg_._1171 or 1598_._175_._peg_._1796 or 1598_._175_._peg_._218

3. D-Ribose 1,5-phosphomutase (rxn00778_c), EC 5.4.2.2, 5.4.2.7
   Ribose 1-phosphate <-> ribose-5-phosphate  (cytosol)
   Genes: (1598_._175_._peg_._299 or 1598_._175_._peg_._579) or 1598_._175_._peg_._1064

4. ATP:2-dehydro-3-deoxy-D-gluconate 6-phosphotransferase (rxn01123_c), EC 2.7.1.178, 2.7.1.45
   ATP + 2-keto-3-deoxygluconate <-> ADP + H+ + 2-Keto-3-deoxy-6-phosphogluconate  (cytosol)
   Genes: 1598_._175_._peg_._1348 or 1598_._175_._peg_._2022

5. 2-Deoxy-D-ribose 1-phosphate 1,5-phosphomutase (rxn01986_c), EC 5.4.2.7
   deoxyribose-1-phosphate <-> deoxyribose-5-phosphate  (cytosol)
   Genes: 1598_._175_._peg_._299 or 1598_._175_._peg_._579

6. 2-deoxy-D-ribose-5-phosphate acetaldehyde-lyase (D-glyceraldehyde-3-phosphate-forming) (rxn00784_c), EC 4.1.2.4
   deoxyribose-5-phosphate <-> Acetaldehyde + Glyceraldehyde3-phosphate  (cytosol)
   Genes: 1598_._175_._peg_._580

7. Deoxyribokinase (rxn01987_c), EC 2.7.1.15
   ADP + H+ + deoxyribose-5-phosphate <-> ATP + Thyminose  (cytosol)
   Genes: 1598_._175_._peg_._1332 or 1598_._175_._peg_._2006 or 1598_._175_._peg_._276

8. ATP:D-Gluconate 6-phosphotransferase (rxn01275_c), EC 2.7.1.12
   ATP + GLCN <-> ADP + H+ + 6-Phospho-D-gluconate  (cytosol)
   Genes: (1598_._175_._peg_._2188 or 1598_._175_._peg_._2191) or (1598_._175_._peg_._2188 or 1598_._175_._peg_._2191)

9. 6-Phospho-D-gluconate:NADP+ 2-oxidoreductase (decarboxylating) (rxn01115_c), EC 1.1.1.351, 1.1.1.44
   NADP + 6-Phospho-D-gluconate -> NADPH + CO2 + D-Ribulose5-phosphate  (cytosol)
   Genes: 1598_._175_._peg_._153

10. D-Ribulose-5-phosphate 3-epimerase (rxn01116_c), EC 5.1.3.1
   D-Ribulose5-phosphate <-> D-Xylulose5-phosphate  (cytosol)
   Genes: 1598_._175_._peg_._1717

11. D-Xylulose 5-phosphate D-glyceraldehyde-3-phosphate-lyase (adding phosphate; acetyl-phosphate-forming) (rxn01187_c), EC 4.1.2.22, 4.1.2.9
   Phosphate + D-Xylulose5-phosphate -> H2O + Glyceraldehyde3-phosphate + Acetylphosphate  (cytosol)
   Genes: 1598_._175_._peg_._132

12. D-ribose-5-phosphate aldose-ketose-isomerase (rxn00777_c), EC 5.3.1.6
   D-Ribulose5-phosphate -> ribose-5-phosphate  (cytosol)

13. beta-D-Glucose-6-phosphate:NADP+ 1-oxoreductase (rxn01975_c), EC 1.1.1.49
   NADP + beta-D-Glucose 6-phosphate <-> NADPH + H+ + 6-phospho-D-glucono-1-5-lactone  (cytosol)
   Genes: 1598_._175_._peg_._152

14. 6-Phospho-D-glucono-1,5-lactone lactonohydrolase (rxn01476_c), EC 3.1.1.31
   H2O + 6-phospho-D-glucono-1-5-lactone -> H+ + 6-Phospho-D-gluconate  (cytosol)
   Genes: 1598_._175_._peg_._1139

Genes: 1598_._175_._peg_._1332, 1598_._175_._peg_._2006, 1598_._175_._peg_._276, 1598_._175_._peg_._1348, 1598_._175_._peg_._2022, 1598_._175_._peg_._1717, 1598_._175_._peg_._1139, 1598_._175_._peg_._299, 1598_._175_._peg_._579, 1598_._175_._peg_._580, 1598_._175_._peg_._1171, 1598_._175_._peg_._1796, 1598_._175_._peg_._218, 1598_._175_._peg_._153, 1598_._175_._peg_._132, 1598_._175_._peg_._2188, 1598_._175_._peg_._2191, 1598_._175_._peg_._152, 1598_._175_._peg_._1064